AGORA2 Escherichia coli IAI39: Pyruvate metabolism
Organism: Escherichia coli IAI39
31 reactions and 62 genes.

- (3S)-citramalyl-CoA(5-) <-> H2O + itaconyl-CoA(5-) in the cytosol. L-Citramalyl-CoA hydro-lyase, encoded by YP_002410168.1 or ECIAI39_4294.
- (R)-Acetoin <-> (S)-Acetoin in the cytosol. (R)-Acetoin racemase, encoded by ECIAI39_3864 or YP_002409758.1.
- CO2 + NADH + Succinyl-CoA -> 2-Oxoglutarate + CoA + NAD+ in the cytosol. 2-Oxogluterate synthase (EC 1.2.4.2, 1.8.1.4, 2.3.1.61), encoded by ECIAI39_0683 or ECIAI39_0684. MetaNetX MNXR595.
- D-Glyceraldehyde + H+ + NADH <-> Glycerol + NAD+ in the cytosol. alcohol dehydrogenase (glycerol) (EC 1.1.1.1), encoded by YP_002407737.1 or ECIAI39_1575 or ECIAI39_4742 or ECIAI39_4107 or ECIAI39_1742. MetaNetX MNXR68334.
- H2O + (S)-lactaldehyde + NAD+ -> 2 H+ + L-lactate + NADH in the cytosol. Lactaldehyde Dehydrogenase (EC 1.2.1.22), encoded by ECIAI39_4105 or YP_002409986.1. Rhea 14280; KEGG R01446; MetaNetX MNXR101018.
- L-lactate -> Acetaldehyde + Formate in the cytosol. S lactate acetaldehyde lyase formate forming, encoded by ECIAI39_4913.
- Acetaldehyde + CoA + NAD+ <-> Acetyl-CoA + H+ + NADH in the cytosol. acetaldehyde dehydrogenase (acetylating) (EC 1.2.1.10), encoded by ECIAI39_1575 or ECIAI39_2592 or YP_002406369.1. MetaNetX MNXR353.
- Acetyl-CoA + Carboxybiotin-carboxyl-carrier protein -> Holocarboxylase (biotin covalent bound to Lys residue of apoC) + Malonyl-CoA in the cytosol. Acetyl-CoA:carbon-dioxide ligase (ADP-forming) (EC 6.4.1.2), encoded by ECIAI39_2465 and ECIAI39_0188. MetaNetX MNXR48676.
- Acetyl-CoA + CO2 + Reduced ferredoxin <-> CoA + Oxidized ferredoxin + H+ + Pyruvate in the cytosol. Pyruvate-flavodoxin oxidoreductase (EC 1.2.7.-) (EC 1.2.7.1), encoded by ECIAI39_1698. MetaNetX MNXR84837.
- Propanal + Pyruvate <-> 4-Hydroxy-2-oxohexanoate in the cytosol. 4-hydroxy-2-oxohexanoate pyruvate-lyase (propanal-forming), encoded by ECIAI39_0326 or YP_002406368.1.
- D-lactate + NAD+ <-> H+ + NADH + Pyruvate in the cytosol. D-Lactate Dehydrogenase (EC 1.1.1.28), encoded by (ECIAI39_1705 or YP_002406886.1 or ECIAI39_0863) or (YP_002406886.1 or ECIAI39_0863 or ECIAI39_1705). Rhea 16372; KEGG R00704; MetaNetX MNXR101037.
- CoA + Pyruvate -> Acetyl-CoA + Formate in the cytosol. pyruvate formate lyase (EC 2.3.1.54), encoded by (ECIAI39_3038 or ECIAI39_4211 or ECIAI39_2245 or ECIAI39_0800 or ECIAI39_3615) or (ECIAI39_3037 or ECIAI39_4212 or ECIAI39_2246 or ECIAI39_0801). MetaNetX MNXR4175.
- Acetyl-CoA + phosphate <-> Acetyl phosphate + CoA in the cytosol. phosphotransacetylase (EC 2.3.1.8), encoded by YP_002408400.1 or ECIAI39_2444. MetaNetX MNXR4502.
- Acetate + ATP <-> Acetyl phosphate + ADP in the cytosol. acetate kinase (EC 2.7.2.1), encoded by (ECIAI39_3616 or ECIAI39_2443 or YP_002408399.1) or ECIAI39_3616. MetaNetX MNXR390.
- Acetyl phosphate + H2O -> Acetate + H+ + phosphate in the cytosol. acylphosphatase (2) (EC 3.6.1.7), encoded by ECIAI39_2177. MetaNetX MNXR461.
- Acetate + Diphosphate -> Acetyl phosphate + phosphate in the cytosol. Pyrophosphate:acetate phosphotransferase, encoded by YP_002409212.1 or YP_002410583.1 or ECIAI39_0484 or ECIAI39_4724 or ECIAI39_0364 or YP_002406515.1. MetaNetX MNXR8294.
- Formate + H+ -> CO2 + Hydrogen in the cytosol. Formate-hydrogen lyase (EC 1.2.1.2, 1.12.1.2), no gene assigned. MetaNetX MNXR68996.
- H2O + Pyruvate + Ubiquinone-8 -> Acetate + CO2 + Ubiquinol-8 in the cytosol. pyruvate oxidase (EC 1.2.2.2), encoded by ECIAI39_0852. MetaNetX MNXR55841.
- 2 Ferricytochrome c + L-lactate -> 2 Ferrocytochrome C + 2 H+ + Pyruvate in the cytosol. L-Lactate dehydrogenase, irreversible, encoded by YP_002410003.1 or ECIAI39_4126.
- L-lactate + Ubiquinone-8 -> Pyruvate + Ubiquinol-8 in the cytosol. L-Lactate dehydrogenase (ubiquinone) (EC 1.1.2.3), encoded by YP_002410003.1 or ECIAI39_4126. MetaNetX MNXR55668.
- L-lactate + Menaquinone 8 -> Menaquinol 8 + Pyruvate in the cytosol. L-Lactate dehydrogenase (menaquinone) (EC 1.1.2.3), encoded by YP_002410003.1 or ECIAI39_4126. MetaNetX MNXR69304.
- glycolaldehyde + H+ + NADH <-> 1,2-Ethanediol + NAD+ in the cytosol. Lactaldehyde reductase (glycolaldehyde), encoded by ECIAI39_3221. MetaNetX MNXR14888.
- L-malate + NADP+ -> CO2 + NADPH + Pyruvate in the cytosol. Malic Enzyme (NADP) (EC 1.1.1.40), encoded by ECIAI39_2600. Rhea 18256; KEGG R00216; MetaNetX MNXR101443.
- glycerone + Phosphoenolpyruvate -> Dihydroxyacetone phosphate + Pyruvate in the cytosol. Dihydroxyacetone phosphotransferase (EC 2.7.1.121), encoded by ECIAI39_1534 or ECIAI39_1534 or ECIAI39_1534 or ECIAI39_1535 or ECIAI39_1534 or ECIAI39_1536. MetaNetX MNXR1539.
- Dihydroxyacetone phosphate -> methylglyoxal + phosphate in the cytosol. Methylglyoxal Synthase (EC 4.2.3.3), encoded by ECIAI39_2183 or YP_002408146.1. Rhea 17940; KEGG R01016; MetaNetX MNXR101551.
- Reduced glutathione + methylglyoxal -> (R)-S-lactoylglutathionate(1-) in the cytosol. Lactoylglutathione Lyase (EC 4.4.1.5), encoded by ECIAI39_1405. Rhea 19072; KEGG R02530; MetaNetX MNXR100355.
- H2O + (R)-S-lactoylglutathionate(1-) -> Reduced glutathione + H+ + D-lactate in the cytosol. Hydroxyacylglutathione Hydrolase (EC 3.1.2.6), encoded by YP_002406470.1 or ECIAI39_0437. Rhea 25248; KEGG R01736; MetaNetX MNXR100353.
- 2 Ferricytochrome c + D-lactate -> 2 Ferrocytochrome C + 2 H+ + Pyruvate in the cytosol. D-Lactate dehydrogenase irreversible (EC 1.1.2.4, 1.1.2.5), encoded by ECIAI39_0863 or YP_002406886.1 or ECIAI39_1705. MetaNetX MNXR68632.
- D-lactate + Ubiquinone-8 -> Pyruvate + Ubiquinol-8 in the cytosol. D-lactate dehydrogenase (EC 1.1.2.4), encoded by ECIAI39_1705 or YP_002406886.1 or ECIAI39_0863. MetaNetX MNXR69308.
- CO2 + H2O + Phosphoenolpyruvate -> H+ + Oxaloacetate + phosphate in the cytosol. phosphoenolpyruvate carboxylase (EC 4.1.1.31), encoded by ECIAI39_3033 or YP_002408963.1.
- Oxaloacetate + Diphosphate -> CO2 + Phosphoenolpyruvate + phosphate in the cytosol. Pyrophosphate:oxaloacetate carboxy-lyase (transphosphorylating), encoded by YP_002409254.1 or ECIAI39_3333. MetaNetX MNXR6073.

Genes: YP_002410168.1, ECIAI39_4294, ECIAI39_1575, ECIAI39_2592, YP_002406369.1, ECIAI39_2465, ECIAI39_0188, ECIAI39_3616, ECIAI39_2443, YP_002408399.1, ECIAI39_3864, YP_002409758.1, ECIAI39_2177, ECIAI39_0683, ECIAI39_0684, YP_002407737.1, ECIAI39_4742, ECIAI39_4107, ECIAI39_1742, ECIAI39_1534, ECIAI39_1535, ECIAI39_1536, ECIAI39_0863, YP_002406886.1, ECIAI39_1705, YP_002406470.1, ECIAI39_0437, ECIAI39_0326, YP_002406368.1, ECIAI39_4913, ECIAI39_4105, YP_002409986.1, ECIAI39_3221, ECIAI39_1405, YP_002410003.1, ECIAI39_4126, ECIAI39_2600, ECIAI39_2183, YP_002408146.1, ECIAI39_3038, ECIAI39_4211, ECIAI39_2245, ECIAI39_0800, ECIAI39_3615, ECIAI39_3037, ECIAI39_4212, ECIAI39_2246, ECIAI39_0801, ECIAI39_1698, ECIAI39_0852, ECIAI39_3033, YP_002408963.1, YP_002409212.1, YP_002410583.1, ECIAI39_0484, ECIAI39_4724, ECIAI39_0364, YP_002406515.1, YP_002409254.1, ECIAI39_3333, YP_002408400.1, ECIAI39_2444